Vitamin A metabolism in Bacteroides ovatus 3 8 47FAA
Subsystem of AGORA2 Bacteroides ovatus 3 8 47FAA, a genome-scale metabolic model of Bacteroides ovatus 3 8 47FAA, version 2.01. It holds 4 reactions and 5 genes.

- NAD+ + All-trans-Retinol ⇌ H+ + NADH + All-trans-Retinal in the cytosol. Retinol Dehydrogenase (All-Trans) (EC 1.1.1.1, 1.1.1.105), encoded by Bovatus_RS05935 or HMPREF1017_RS12635. Rhea 21287; KEGG R02124; MetaNetX MNXR103439.
- All-trans-Retinol ⇌ 11-cis-retinol in the cytosol. Retinol Isomerase (11-Cis) (EC 5.2.1.7), encoded by tpiA. MetaNetX MNXR104002.
- Palmitoyl-CoA (n-C16:0CoA) + 11-cis-retinol ⇌ 11-Cis-Retinyl-Palmitate + CoA in the cytosol. Long-Chain-Alcohol O-Fatty-Acyltransferase (EC 2.3.1.75, 2.3.1.76, 2.3.1.135), encoded by WP_004305055.1 or HMPREF1017_RS11380. KEGG R08381.
- Acyl coenzyme A + All-trans-Retinol ⇌ Retinyl Ester + CoA + H+ in the cytosol. Acyl-CoA:retinol O-acyltransferase, encoded by HMPREF1017_RS11380 or WP_004305055.1.

Genes: WP_004305055.1, HMPREF1017_RS11380, Bovatus_RS05935, HMPREF1017_RS12635, tpiA